Central Metabolism in an organism or community that the file does not name
Subsystem of NT5072 (franciscozorrilla/melanie_screen_GEMs), a genome-scale metabolic model of an organism or community that the file does not name. It holds 5 reactions and 1 gene.
The model file names no subsystems; reactions are grouped by the subsystem or pathway that their identifiers have in BiGG, VMH, KEGG or MetaCyc, so a group may be only a fragment of its pathway.

- Butanoyl-CoA <-> Isobutyryl-CoA in the cytosol. Isobutyryl-CoA mutase (EC 5.4.99.13), no gene assigned.
- Myo-Inositol + NAD+ -> H+ + NADH + 2-Inosose in the cytosol. Inositol 2-dehydrogenase (EC 1.1.1.18), no gene assigned.
- 2-Oxoglutarate + CoA + Ferredoxin (oxidized form 4:2) -> CO2 + H+ + Succinyl-CoA + Ferredoxin (reduced form 4:2) in the cytosol. 2-ketoglutarate ferredoxin oxidoreductase, no gene assigned.
- CoA + Pyruvate + Ferredoxin (oxidized form 4:2) -> Acetyl-CoA + CO2 + H+ + Ferredoxin (reduced form 4:2) in the cytosol. Pyruvate synthase, no gene assigned.
- ATP + Phosphate + Pyruvate -> AMP + H+ + Phosphoenolpyruvate + Diphosphate in the cytosol. Pyruvate,phosphate dikinase. (EC 2.7.9.1), encoded by NZ_JVGP01000013_1_124.